Membrane Lipid Metabolism in an organism or community that the file does not name
Subsystem of EhellemSwiss (maureencarey/paradigm), a genome-scale metabolic model of an organism or community that the file does not name. It holds 10 reactions and 1 gene.
The model file names no subsystems; reactions are grouped by the subsystem or pathway that their identifiers have in BiGG, VMH, KEGG or MetaCyc, so a group may be only a fragment of its pathway.

reaction | equation | compartment | EC | gene rule | PMID
Acetyl-CoA acyltransferase (hexadecanoyl-CoA), (r) | 3-Oxooctadecanoyl-CoA + Coenzyme A => Acetyl-CoA + Palmitoyl-CoA (n-C16:0CoA) | cytosol | - | KMI_060860-t26_1-p1 | -
Acetyl-CoA C-acyltransferase (butanoyl-CoA) (r) | Acetyl-CoA + Butanoyl-CoA => 3-Oxohexanoyl-CoA + Coenzyme A | cytosol | 2.3.1.16, 2.3.1.9 | KMI_060860-t26_1-p1 | -
Acetyl-CoA C-acyltransferase (hexanoyl-CoA) (r) | Acetyl-CoA + Hexanoyl-CoA (n-C6:0CoA) => 3-Oxooctanoyl-CoA + Coenzyme A | cytosol | 2.3.1.9 | KMI_060860-t26_1-p1 | -
Acetyl-CoA C-acyltransferase (3-oxovaleryl-CoA) | Acetyl-CoA + Propanoyl-CoA => 3-Ocopentanoyl-CoA + Coenzyme A | cytosol | - | KMI_060860-t26_1-p1 | -
Acetyl-CoA C-acetyltransferase | 2 Acetyl-CoA => Acetoacetyl-CoA + Coenzyme A | cytosol | 2.3.1.9 | KMI_060860-t26_1-p1 | -
3-ketoacyl-CoA thiolase | Acetoacetyl-CoA + Coenzyme A => 2 Acetyl-CoA | cytosol | 2.3.1.9 | KMI_060860-t26_1-p1 | -
Acetyl-CoA C-acyltransferase (octanoyl-CoA) (r) | Acetyl-CoA + Octanoyl-CoA (n-C8:0CoA) => 3-Oxodecanoyl-CoA + Coenzyme A | cytosol | 2.3.1.16, 2.3.1.9 | KMI_060860-t26_1-p1 | -
Acetyl-CoA C-acyltransferase (decanoyl-CoA) (r) | Acetyl-CoA + Decanoyl-CoA (n-C10:0CoA) => 3-Oxododecanoyl-CoA + Coenzyme A | cytosol | 2.3.1.9 | KMI_060860-t26_1-p1 | -
Acetyl-CoA C-acyltransferase (dodecanoyl-CoA) (r) | Acetyl-CoA + Dodecanoyl-CoA (n-C12:0CoA) => 3-Oxotetradecanoyl-CoA + Coenzyme A | cytosol | 2.3.1.16, 2.3.1.9 | KMI_060860-t26_1-p1 | -
Acetyl-CoA C-acyltransferase (tetradecanoyl-CoA) (r) | Acetyl-CoA + Tetradecanoyl-CoA (n-C14:0CoA) => 3-Oxohexadecanoyl-CoA + Coenzyme A | cytosol | 2.3.1.16, 2.3.1.155, 2.3.1.9 | KMI_060860-t26_1-p1 | -